S1SBMLmodel (Benjamin-Reyes-S/MitoCore-curation-workflow): Glutathione synthesis
Organism: Homo sapiens
3 reactions and 3 genes.

1. GLUCYS ATP + L-Glutamate + L-Cysteine --> ADP + Orthophosphate + gamma-L-Glutamyl-L-cysteine, EC 6.3.2.2
   ATP [cytosol] + L-Glutamate [cytosol] + L-Cysteine [cytosol] + 0.000129199 Pseudo-metabolite of protein ENSG00000001084 [sMOMENT] + 0.00940129 prot_pool pseudometabolite for unmeasured proteins [autoPACMEN] → H [cytosol] + ADP [cytosol] + Orthophosphate [cytosol] + gamma-L-Glutamyl-L-cysteine [cytosol] + arm reaction metabolite for splitting of GLUCYS [sMOMENT]
   Genes: GCLC

2. GTHS ATP + gamma-L-Glutamyl-L-cysteine + Glycine --> ADP + Orthophosphate + Glutathione, EC 6.3.2.3
   ATP [cytosol] + Glycine [cytosol] + gamma-L-Glutamyl-L-cysteine [cytosol] + 0.00012025 Pseudo-metabolite of protein ENSG00000100983 [sMOMENT] + 0.0062993 prot_pool pseudometabolite for unmeasured proteins [autoPACMEN] → H [cytosol] + ADP [cytosol] + Orthophosphate [cytosol] + Glutathione [cytosol]
   Genes: GSS

3. GLUCYS ATP + L-Glutamate + L-Cysteine --> ADP + Orthophosphate + gamma-L-Glutamyl-L-cysteine, EC 6.3.2.2
   ATP [cytosol] + L-Glutamate [cytosol] + L-Cysteine [cytosol] + 0.000129199 Pseudo-metabolite of protein ENSG00000001084 [sMOMENT] + 0.000129199 Pseudo-metabolite of protein ENSG00000023909 [sMOMENT] + 0.0133712 prot_pool pseudometabolite for unmeasured proteins [autoPACMEN] → H [cytosol] + ADP [cytosol] + Orthophosphate [cytosol] + gamma-L-Glutamyl-L-cysteine [cytosol] + arm reaction metabolite for splitting of GLUCYS [sMOMENT]
   Genes: GCLC and GCLM